Methylglyoxal Metabolism in Phascolarctobacterium succinatutens YIT 12067
Subsystem of EMBL GEMs Phascolarctobacterium succinatutens YIT 12067, a genome-scale metabolic model of Phascolarctobacterium succinatutens YIT 12067. It holds 3 reactions and 2 genes.
The model file names no subsystems; reactions are grouped by the subsystem or pathway that their identifiers have in BiGG, VMH, KEGG or MetaCyc, so a group may be only a fragment of its pathway.

reaction | equation | compartment | EC | gene rule | PMID
Methylglyoxal synthase | Dihydroxyacetone phosphate => Methylglyoxal + Phosphate | cytosol | 4.2.3.3 | none (spontaneous) | -
Lactoylglutathione lyase | Reduced glutathione + Methylglyoxal => (R)-S-Lactoylglutathione | cytosol | 4.4.1.5 | M5E81_RS09775 | -
Hydroxyacylglutathione hydrolase | H2O + (R)-S-Lactoylglutathione => Reduced glutathione + H+ + D-Lactate | cytosol | 3.1.2.6 | WP_009146272.1 | -